A KEGG organism pathway
Organism: Kiritimatiella glycovorans (Prokaryotes > Bacteria > Kiritimatiellota > Kiritimatiella) (part 1 of 5)
The steps and any description are KEGG's general ones. This genome's genes are matched to them by orthology.

[Reaction sequence 1]
(1) Acetyl-[acyl-carrier protein] + Malonyl-[acyl-carrier protein] <=> Acetoacetyl-[acp]. Acetyl-[acyl-carrier protein] + Malonyl-[acyl-carrier protein] <=> Acetoacetyl-[acp] + CO2 + Acyl-carrier protein (R04355, EC 2.3.1.179). Catalysed by 3-oxoacyl-[acyl-carrier-protein] synthase II: fabF_1 (L21SP4_00240).
(2) Acetoacetyl-[acp] <=> (3R)-3-Hydroxybutanoyl-[acyl-carrier protein]. (3R)-3-Hydroxybutanoyl-[acyl-carrier protein] + NADP+ <=> Acetoacetyl-[acp] + NADPH + H+ (R04533, EC 1.1.1.100). Catalysed by 3-oxoacyl-[acyl-carrier protein] reductase: fabG_1 (L21SP4_00238).
(3) (3R)-3-Hydroxybutanoyl-[acyl-carrier protein] <=> But-2-enoyl-[acyl-carrier protein]. (3R)-3-Hydroxybutanoyl-[acyl-carrier protein] <=> But-2-enoyl-[acyl-carrier protein] + H2O (R04428, EC 4.2.1.59). Catalysed by 3-hydroxyacyl-[acyl-carrier-protein] dehydratase: fabZ (L21SP4_00889).
(4) But-2-enoyl-[acyl-carrier protein] <=> Butyryl-[acp]. Butyryl-[acp] + NAD+ <=> But-2-enoyl-[acyl-carrier protein] + NADH + H+ (R04429, EC 1.3.1.9). Catalysed by enoyl-[acyl-carrier protein] reductase I: fabI (L21SP4_00598). Alternatively: Butyryl-[acp] + NADP+ <=> But-2-enoyl-[acyl-carrier protein] + NADPH + H+ (R04430, EC 1.3.1.10). Catalysed by enoyl-[acyl-carrier protein] reductase I: fabI.
(5) Butyryl-[acp] + Malonyl-[acyl-carrier protein] <=> 3-Oxohexanoyl-[acp]. Butyryl-[acp] + Malonyl-[acyl-carrier protein] <=> 3-Oxohexanoyl-[acp] + CO2 + Acyl-carrier protein (R04952, EC 2.3.1.179). Catalysed by 3-oxoacyl-[acyl-carrier-protein] synthase II: fabF_1.
(6) 3-Oxohexanoyl-[acp] <=> (3R)-3-Hydroxyhexanoyl-[acyl-carrier protein]. (3R)-3-Hydroxyhexanoyl-[acyl-carrier protein] + NADP+ <=> 3-Oxohexanoyl-[acp] + NADPH + H+ (R04953, EC 1.1.1.100). Catalysed by 3-oxoacyl-[acyl-carrier protein] reductase: fabG_1.
(7) (3R)-3-Hydroxyhexanoyl-[acyl-carrier protein] <=> trans-Hex-2-enoyl-[acp]. (3R)-3-Hydroxyhexanoyl-[acyl-carrier protein] <=> trans-Hex-2-enoyl-[acp] + H2O (R04954, EC 4.2.1.59). Catalysed by 3-hydroxyacyl-[acyl-carrier-protein] dehydratase: fabZ.
(8) trans-Hex-2-enoyl-[acp] <=> Hexanoyl-[acp]. Hexanoyl-[acp] + NAD+ <=> trans-Hex-2-enoyl-[acp] + NADH + H+ (R04955, EC 1.3.1.9). Catalysed by enoyl-[acyl-carrier protein] reductase I: fabI. Alternatively: Hexanoyl-[acp] + NADP+ <=> trans-Hex-2-enoyl-[acp] + NADPH + H+ (R04956, EC 1.3.1.10). Catalysed by enoyl-[acyl-carrier protein] reductase I: fabI.
(9) Hexanoyl-[acp] + Malonyl-[acyl-carrier protein] <=> 3-Oxooctanoyl-[acp]. Hexanoyl-[acp] + Malonyl-[acyl-carrier protein] <=> 3-Oxooctanoyl-[acp] + CO2 + Acyl-carrier protein (R04957, EC 2.3.1.179). Catalysed by 3-oxoacyl-[acyl-carrier-protein] synthase II: fabF_1.
(10) 3-Oxooctanoyl-[acp] <=> (3R)-3-Hydroxyoctanoyl-[acyl-carrier protein]. (3R)-3-Hydroxyoctanoyl-[acyl-carrier protein] + NADP+ <=> 3-Oxooctanoyl-[acp] + NADPH + H+ (R04536, EC 1.1.1.100). Catalysed by 3-oxoacyl-[acyl-carrier protein] reductase: fabG_1.
(11) (3R)-3-Hydroxyoctanoyl-[acyl-carrier protein] <=> trans-Oct-2-enoyl-[acp]. (3R)-3-Hydroxyoctanoyl-[acyl-carrier protein] <=> trans-Oct-2-enoyl-[acp] + H2O (R04537, EC 4.2.1.59). Catalysed by 3-hydroxyacyl-[acyl-carrier-protein] dehydratase: fabZ.
(12) trans-Oct-2-enoyl-[acp] <=> Octanoyl-[acp]. Octanoyl-[acp] + NAD+ <=> trans-Oct-2-enoyl-[acp] + NADH + H+ (R04958, EC 1.3.1.9). Catalysed by enoyl-[acyl-carrier protein] reductase I: fabI. Alternatively: Octanoyl-[acp] + NADP+ <=> trans-Oct-2-enoyl-[acp] + NADPH + H+ (R04959, EC 1.3.1.10). Catalysed by enoyl-[acyl-carrier protein] reductase I: fabI.
(13) Octanoyl-[acp] + Malonyl-[acyl-carrier protein] <=> 3-Oxodecanoyl-[acp]. Octanoyl-[acp] + Malonyl-[acyl-carrier protein] <=> 3-Oxodecanoyl-[acp] + CO2 + Acyl-carrier protein (R04960, EC 2.3.1.179). Catalysed by 3-oxoacyl-[acyl-carrier-protein] synthase II: fabF_1.
(14) 3-Oxodecanoyl-[acp] <=> (3R)-3-Hydroxydecanoyl-[acyl-carrier protein]. (3R)-3-Hydroxydecanoyl-[acyl-carrier protein] + NADP+ <=> 3-Oxodecanoyl-[acp] + NADPH (R04534, EC 1.1.1.100). Catalysed by 3-oxoacyl-[acyl-carrier protein] reductase: fabG_1.
(15) (3R)-3-Hydroxydecanoyl-[acyl-carrier protein] <=> trans-Dec-2-enoyl-[acp]. (3R)-3-Hydroxydecanoyl-[acyl-carrier protein] <=> trans-Dec-2-enoyl-[acp] + H2O (R04535, EC 4.2.1.59). Catalysed by 3-hydroxyacyl-[acyl-carrier-protein] dehydratase: fabZ.
(16) trans-Dec-2-enoyl-[acp] <=> Decanoyl-[acp]. Decanoyl-[acp] + NAD+ <=> trans-Dec-2-enoyl-[acp] + NADH + H+ (R04961, EC 1.3.1.9). Catalysed by enoyl-[acyl-carrier protein] reductase I: fabI. Alternatively: Decanoyl-[acp] + NADP+ <=> trans-Dec-2-enoyl-[acp] + NADPH + H+ (R04962, EC 1.3.1.10). Catalysed by enoyl-[acyl-carrier protein] reductase I: fabI.
(17) Decanoyl-[acp] + Malonyl-[acyl-carrier protein] <=> 3-Oxododecanoyl-[acp]. Decanoyl-[acp] + Malonyl-[acyl-carrier protein] <=> 3-Oxododecanoyl-[acp] + CO2 + Acyl-carrier protein (R04963, EC 2.3.1.179). Catalysed by 3-oxoacyl-[acyl-carrier-protein] synthase II: fabF_1.
(18) 3-Oxododecanoyl-[acp] <=> (3R)-3-Hydroxydodecanoyl-[acyl-carrier protein]. (3R)-3-Hydroxydodecanoyl-[acyl-carrier protein] + NADP+ <=> 3-Oxododecanoyl-[acp] + NADPH + H+ (R04964, EC 1.1.1.100). Catalysed by 3-oxoacyl-[acyl-carrier protein] reductase: fabG_1.
(19) (3R)-3-Hydroxydodecanoyl-[acyl-carrier protein] <=> trans-Dodec-2-enoyl-[acp]. (3R)-3-Hydroxydodecanoyl-[acyl-carrier protein] <=> trans-Dodec-2-enoyl-[acp] + H2O (R04965, EC 4.2.1.59). Catalysed by 3-hydroxyacyl-[acyl-carrier-protein] dehydratase: fabZ.
(20) trans-Dodec-2-enoyl-[acp] <=> Dodecanoyl-[acyl-carrier protein]. Dodecanoyl-[acyl-carrier protein] + NAD+ <=> trans-Dodec-2-enoyl-[acp] + NADH + H+ (R04724, EC 1.3.1.9). Catalysed by enoyl-[acyl-carrier protein] reductase I: fabI. Alternatively: Dodecanoyl-[acyl-carrier protein] + NADP+ <=> trans-Dodec-2-enoyl-[acp] + NADPH + H+ (R04725, EC 1.3.1.10). Catalysed by enoyl-[acyl-carrier protein] reductase I: fabI.
(21) Dodecanoyl-[acyl-carrier protein] + Malonyl-[acyl-carrier protein] <=> 3-Oxotetradecanoyl-[acp]. Dodecanoyl-[acyl-carrier protein] + Malonyl-[acyl-carrier protein] <=> 3-Oxotetradecanoyl-[acp] + CO2 + Acyl-carrier protein (R04726, EC 2.3.1.179). Catalysed by 3-oxoacyl-[acyl-carrier-protein] synthase II: fabF_1.
(22) 3-Oxotetradecanoyl-[acp] <=> (3R)-3-Hydroxytetradecanoyl-[acyl-carrier protein]. (3R)-3-Hydroxytetradecanoyl-[acyl-carrier protein] + NADP+ <=> 3-Oxotetradecanoyl-[acp] + NADPH + H+ (R04566, EC 1.1.1.100). Catalysed by 3-oxoacyl-[acyl-carrier protein] reductase: fabG_1.
(23) (3R)-3-Hydroxytetradecanoyl-[acyl-carrier protein] <=> trans-Tetradec-2-enoyl-[acp]. (3R)-3-Hydroxytetradecanoyl-[acyl-carrier protein] <=> trans-Tetradec-2-enoyl-[acp] + H2O (R04568, EC 4.2.1.59). Catalysed by 3-hydroxyacyl-[acyl-carrier-protein] dehydratase: fabZ.
(24) trans-Tetradec-2-enoyl-[acp] <=> Tetradecanoyl-[acp]. Tetradecanoyl-[acp] + NAD+ <=> trans-Tetradec-2-enoyl-[acp] + NADH + H+ (R04966, EC 1.3.1.9). Catalysed by enoyl-[acyl-carrier protein] reductase I: fabI. Alternatively: Tetradecanoyl-[acp] + NADP+ <=> trans-Tetradec-2-enoyl-[acp] + NADPH + H+ (R04967, EC 1.3.1.10). Catalysed by enoyl-[acyl-carrier protein] reductase I: fabI.
(25) Tetradecanoyl-[acp] + Malonyl-[acyl-carrier protein] <=> 3-Oxohexadecanoyl-[acp]. Tetradecanoyl-[acp] + Malonyl-[acyl-carrier protein] <=> 3-Oxohexadecanoyl-[acp] + CO2 + Acyl-carrier protein (R04968, EC 2.3.1.179). Catalysed by 3-oxoacyl-[acyl-carrier-protein] synthase II: fabF_1.
(26) 3-Oxohexadecanoyl-[acp] <=> (3R)-3-Hydroxypalmitoyl-[acyl-carrier protein]. (3R)-3-Hydroxypalmitoyl-[acyl-carrier protein] + NADP+ <=> 3-Oxohexadecanoyl-[acp] + NADPH + H+ (R04543, EC 1.1.1.100). Catalysed by 3-oxoacyl-[acyl-carrier protein] reductase: fabG_1.
(27) (3R)-3-Hydroxypalmitoyl-[acyl-carrier protein] <=> trans-Hexadec-2-enoyl-[acp]. (3R)-3-Hydroxypalmitoyl-[acyl-carrier protein] <=> trans-Hexadec-2-enoyl-[acp] + H2O (R04544, EC 4.2.1.59). Catalysed by 3-hydroxyacyl-[acyl-carrier-protein] dehydratase: fabZ.
(28) trans-Hexadec-2-enoyl-[acp] <=> Hexadecanoyl-[acp]. Hexadecanoyl-[acp] + NAD+ <=> trans-Hexadec-2-enoyl-[acp] + NADH + H+ (R04969, EC 1.3.1.9). Catalysed by enoyl-[acyl-carrier protein] reductase I: fabI. Alternatively: Hexadecanoyl-[acp] + NADP+ <=> trans-Hexadec-2-enoyl-[acp] + NADPH + H+ (R04970, EC 1.3.1.10). Catalysed by enoyl-[acyl-carrier protein] reductase I: fabI.

[Reaction sequence 2]
(1) Pyruvate <=> (S)-2-Acetolactate. (S)-2-Acetolactate + CO2 <=> 2 Pyruvate (R00226, EC 2.2.1.6). Catalysed by acetolactate synthase I/II/III large subunit: ilvB (L21SP4_01161); acetolactate synthase I/III small subunit: ilvH (L21SP4_01160).
(2) (S)-2-Acetolactate <=> 3-Hydroxy-3-methyl-2-oxobutanoic acid (R05071, EC 1.1.1.86). Catalysed by ketol-acid reductoisomerase: ilvC (L21SP4_01653).
(3) 3-Hydroxy-3-methyl-2-oxobutanoic acid => (R)-2,3-Dihydroxy-3-methylbutanoate. (R)-2,3-Dihydroxy-3-methylbutanoate + NADP+ <=> 3-Hydroxy-3-methyl-2-oxobutanoic acid + NADPH + H+ (R04440, EC 1.1.1.86). Catalysed by ketol-acid reductoisomerase: ilvC.
* Alternative to steps 2-3: (S)-2-Acetolactate => (R)-2,3-Dihydroxy-3-methylbutanoate. (R)-2,3-Dihydroxy-3-methylbutanoate + NADP+ <=> (S)-2-Acetolactate + NADPH + H+ (R04439, EC 1.1.1.86). Catalysed by ketol-acid reductoisomerase: ilvC.
(4) (R)-2,3-Dihydroxy-3-methylbutanoate <=> 3-Methyl-2-oxobutanoic acid. (R)-2,3-Dihydroxy-3-methylbutanoate <=> 3-Methyl-2-oxobutanoic acid + H2O (R04441, EC 4.2.1.9). Catalysed by dihydroxy-acid dehydratase: ilvD (L21SP4_00018).
(5) 3-Methyl-2-oxobutanoic acid <=> L-Valine. L-Valine + 2-Oxoglutarate <=> 3-Methyl-2-oxobutanoic acid + L-Glutamate (R01214, EC 2.6.1.42). Catalysed by branched-chain amino acid aminotransferase: ilvE_2 (L21SP4_02111).
(6) New starting compound: 2-Oxobutanoate <=> (S)-2-Aceto-2-hydroxybutanoate. Pyruvate + 2-Oxobutanoate <=> (S)-2-Aceto-2-hydroxybutanoate + CO2 (R08648, EC 2.2.1.6). Catalysed by acetolactate synthase I/II/III large subunit: ilvB; acetolactate synthase I/III small subunit: ilvH.
(7) (S)-2-Aceto-2-hydroxybutanoate <=> (R)-3-Hydroxy-3-methyl-2-oxopentanoate (R05069, EC 1.1.1.86). Catalysed by ketol-acid reductoisomerase: ilvC.
(8) (R)-3-Hydroxy-3-methyl-2-oxopentanoate => (R)-2,3-Dihydroxy-3-methylpentanoate. (R)-2,3-Dihydroxy-3-methylpentanoate + NADP+ <=> (R)-3-Hydroxy-3-methyl-2-oxopentanoate + NADPH + H+ (R05068, EC 1.1.1.86). Catalysed by ketol-acid reductoisomerase: ilvC.
(9) (R)-2,3-Dihydroxy-3-methylpentanoate <=> (S)-3-Methyl-2-oxopentanoic acid. (R)-2,3-Dihydroxy-3-methylpentanoate <=> (S)-3-Methyl-2-oxopentanoic acid + H2O (R05070, EC 4.2.1.9). Catalysed by dihydroxy-acid dehydratase: ilvD.
(10) (S)-3-Methyl-2-oxopentanoic acid <=> L-Isoleucine. L-Isoleucine + 2-Oxoglutarate <=> (S)-3-Methyl-2-oxopentanoic acid + L-Glutamate (R02199, EC 2.6.1.42). Catalysed by branched-chain amino acid aminotransferase: ilvE_2.

[Reaction sequence 3]
(1) L-Aspartate <=> 4-Phospho-L-aspartate. ATP + L-Aspartate <=> ADP + 4-Phospho-L-aspartate (R00480, EC 2.7.2.4). Catalysed by aspartate kinase: lysC (L21SP4_01846).
(2) 4-Phospho-L-aspartate <=> L-Aspartate 4-semialdehyde. L-Aspartate 4-semialdehyde + Orthophosphate + NADP+ <=> 4-Phospho-L-aspartate + NADPH + H+ (R02291, EC 1.2.1.11). Catalysed by aspartate-semialdehyde dehydrogenase: asd (L21SP4_00344).
(3) L-Aspartate 4-semialdehyde <=> (2S,4S)-4-Hydroxy-2,3,4,5-tetrahydrodipicolinate. L-Aspartate 4-semialdehyde + Pyruvate <=> (2S,4S)-4-Hydroxy-2,3,4,5-tetrahydrodipicolinate + H2O (R10147, EC 4.3.3.7). Catalysed by 4-hydroxy-tetrahydrodipicolinate synthase: dapA (L21SP4_00442).
(4) (2S,4S)-4-Hydroxy-2,3,4,5-tetrahydrodipicolinate <=> 2,3,4,5-Tetrahydrodipicolinate. 2,3,4,5-Tetrahydrodipicolinate + NAD+ + H2O <=> (2S,4S)-4-Hydroxy-2,3,4,5-tetrahydrodipicolinate + NADH + H+ (R04198, EC 1.17.1.8). Catalysed by 4-hydroxy-tetrahydrodipicolinate reductase: dapB (L21SP4_00443). Alternatively: 2,3,4,5-Tetrahydrodipicolinate + NADP+ + H2O <=> (2S,4S)-4-Hydroxy-2,3,4,5-tetrahydrodipicolinate + NADPH + H+ (R04199, EC 1.17.1.8). Catalysed by 4-hydroxy-tetrahydrodipicolinate reductase: dapB.
(5) 2,3,4,5-Tetrahydrodipicolinate <=> LL-2,6-Diaminoheptanedioate. LL-2,6-Diaminoheptanedioate + 2-Oxoglutarate <=> 2,3,4,5-Tetrahydrodipicolinate + L-Glutamate + H2O (R07613, EC 2.6.1.83). Catalysed by LL-diaminopimelate aminotransferase: dapL (L21SP4_00295).
(6) LL-2,6-Diaminoheptanedioate <=> meso-2,6-Diaminoheptanedioate (R02735, EC 5.1.1.7). Catalysed by diaminopimelate epimerase: dapF (L21SP4_00833).
(7) meso-2,6-Diaminoheptanedioate <=> L-Lysine. meso-2,6-Diaminoheptanedioate <=> L-Lysine + CO2 (R00451, EC 4.1.1.20). Catalysed by diaminopimelate decarboxylase: lysA (L21SP4_00441).

[Reaction sequence 4]
(1) GTP <=> Formamidopyrimidine nucleoside triphosphate. GTP + H2O <=> Formamidopyrimidine nucleoside triphosphate (R00428, EC 3.5.4.16). Catalysed by GTP cyclohydrolase IB: folE2 (L21SP4_02245).
(2) Formamidopyrimidine nucleoside triphosphate <=> 2,5-Diaminopyrimidine nucleoside triphosphate. Formamidopyrimidine nucleoside triphosphate + H2O <=> 2,5-Diaminopyrimidine nucleoside triphosphate + Formate (R05046, EC 3.5.4.16). Catalysed by GTP cyclohydrolase IB: folE2.
(3) 2,5-Diaminopyrimidine nucleoside triphosphate <=> 2,5-Diamino-6-(5'-triphosphoryl-3',4'-trihydroxy-2'-oxopentyl)-amino-4-oxopyrimidine (R05048, EC 3.5.4.16). Catalysed by GTP cyclohydrolase IB: folE2.
(4) 2,5-Diamino-6-(5'-triphosphoryl-3',4'-trihydroxy-2'-oxopentyl)-amino-4-oxopyrimidine <=> 7,8-Dihydroneopterin 3'-triphosphate. 7,8-Dihydroneopterin 3'-triphosphate + H2O <=> 2,5-Diamino-6-(5'-triphosphoryl-3',4'-trihydroxy-2'-oxopentyl)-amino-4-oxopyrimidine (R04639, EC 3.5.4.16). Catalysed by GTP cyclohydrolase IB: folE2.
(5) 7,8-Dihydroneopterin 3'-triphosphate <=> 6-Carboxy-5,6,7,8-tetrahydropterin. 7,8-Dihydroneopterin 3'-triphosphate + H2O <=> 6-Carboxy-5,6,7,8-tetrahydropterin + Acetaldehyde + Triphosphate (R09959, EC 4.1.2.50). Catalysed by 6-pyruvoyltetrahydropterin/6-carboxytetrahydropterin synthase: queD (L21SP4_01103).
(6) 6-Carboxy-5,6,7,8-tetrahydropterin <=> 7-Carboxy-7-carbaguanine. 6-Carboxy-5,6,7,8-tetrahydropterin <=> 7-Carboxy-7-carbaguanine + Ammonia (R10002, EC 4.3.99.3). Catalysed by 7-carboxy-7-deazaguanine synthase: queE_1 (L21SP4_01105).
(7) 7-Carboxy-7-carbaguanine <=> 7-Cyano-7-carbaguanine. 2 ATP + Ammonia + 7-Carboxy-7-carbaguanine <=> 2 AMP + 2 Diphosphate + 7-Cyano-7-carbaguanine (R09978, EC 6.3.4.20). Catalysed by 7-cyano-7-deazaguanine synthase: queC (L21SP4_01104).
(8) 7-Cyano-7-carbaguanine <=> 7-Aminomethyl-7-carbaguanine. 7-Aminomethyl-7-carbaguanine + 2 NADP+ <=> 7-Cyano-7-carbaguanine + 2 NADPH + 2 H+ (R07605, EC 1.7.1.13). Catalysed by 7-cyano-7-deazaguanine reductase: queF (L21SP4_01102).

[Reaction sequence 5]
(1) Oxaloacetate + Acetyl-CoA <=> Citrate. Citrate + CoA <=> Acetyl-CoA + H2O + Oxaloacetate (R00351, EC 2.3.3.1). Catalysed by citrate synthase: gltA2 (L21SP4_00845).
(2) Citrate <=> Isocitrate. Citrate <=> cis-Aconitate + H2O (R01325, EC 4.2.1.3). Catalysed by aconitate hydratase: citB (L21SP4_00761). Then: Isocitrate <=> cis-Aconitate + H2O (R01900, EC 4.2.1.3). Catalysed by aconitate hydratase: citB. Alternatively: Citrate <=> Isocitrate (R01324, EC 4.2.1.3). Catalysed by aconitate hydratase: citB.
(3) Isocitrate <=> 2-Oxoglutarate. Isocitrate + NADP+ <=> Oxalosuccinate + NADPH + H+ (R01899, EC 1.1.1.42). Catalysed by isocitrate dehydrogenase: icd (L21SP4_00989). Then: Oxalosuccinate <=> 2-Oxoglutarate + CO2 (R00268, EC 1.1.1.42). Catalysed by isocitrate dehydrogenase: icd. Alternatively: Isocitrate + NADP+ <=> 2-Oxoglutarate + CO2 + NADPH + H+ (R00267, EC 1.1.1.42). Catalysed by isocitrate dehydrogenase: icd.

[Reaction sequence 6]
(1) Chorismate <=> Anthranilate. Chorismate + Ammonia <=> Anthranilate + Pyruvate + H2O (R00985, EC 4.1.3.27). Catalysed by anthranilate synthase component I: trpE (L21SP4_00593); anthranilate synthase component II: trpG (L21SP4_00594). Alternatively: Chorismate + L-Glutamine <=> Anthranilate + Pyruvate + L-Glutamate (R00986, EC 4.1.3.27). Catalysed by anthranilate synthase component I: trpE; anthranilate synthase component II: trpG.
(2) Anthranilate <=> N-(5-Phospho-D-ribosyl)anthranilate. N-(5-Phospho-D-ribosyl)anthranilate + Diphosphate <=> Anthranilate + 5-Phospho-alpha-D-ribose 1-diphosphate (R01073, EC 2.4.2.18). Catalysed by anthranilate phosphoribosyltransferase: trpD (L21SP4_01732).
(3) N-(5-Phospho-D-ribosyl)anthranilate <=> 1-(2-Carboxyphenylamino)-1-deoxy-D-ribulose 5-phosphate (R03509, EC 5.3.1.24). Catalysed by phosphoribosylanthranilate isomerase: trpF (L21SP4_00207).
(4) 1-(2-Carboxyphenylamino)-1-deoxy-D-ribulose 5-phosphate <=> Indoleglycerol phosphate. 1-(2-Carboxyphenylamino)-1-deoxy-D-ribulose 5-phosphate <=> Indoleglycerol phosphate + CO2 + H2O (R03508, EC 4.1.1.48). Catalysed by indole-3-glycerol phosphate synthase: trpC (L21SP4_02231).
(5) Indoleglycerol phosphate <=> L-Tryptophan. L-Serine + Indoleglycerol phosphate <=> L-Tryptophan + D-Glyceraldehyde 3-phosphate + H2O (R02722, EC 4.2.1.20). Catalysed by tryptophan synthase alpha chain: trpA (L21SP4_01459); tryptophan synthase beta chain: trpB_1 (L21SP4_00206), trpB_2 (L21SP4_00210); tryptophan synthase beta chain: trpB_3 (L21SP4_01364).

[Reaction sequence 7]
(1) L-Glutamate <=> N-Acetyl-L-glutamate. Acetyl-CoA + L-Glutamate <=> CoA + N-Acetyl-L-glutamate (R00259, EC 2.3.1.1). Catalysed by glutamate N-acetyltransferase / amino-acid N-acetyltransferase: argJ (L21SP4_00437); bifunctional N-acetylglutamate synthase/kinase: L21SP4_01774.
(2) N-Acetyl-L-glutamate <=> N-Acetyl-L-glutamate 5-phosphate. ATP + N-Acetyl-L-glutamate <=> ADP + N-Acetyl-L-glutamate 5-phosphate (R02649, EC 2.7.2.8). Catalysed by acetylglutamate kinase: argB (L21SP4_00438); bifunctional N-acetylglutamate synthase/kinase: L21SP4_01774.
(3) N-Acetyl-L-glutamate 5-phosphate <=> N-Acetyl-L-glutamate 5-semialdehyde. N-Acetyl-L-glutamate 5-semialdehyde + Orthophosphate + NADP+ <=> N-Acetyl-L-glutamate 5-phosphate + NADPH + H+ (R03443, EC 1.2.1.38). Catalysed by N-acetyl-gamma-glutamyl-phosphate reductase: argC (L21SP4_00029).
(4) N-Acetyl-L-glutamate 5-semialdehyde <=> N-Acetylornithine. N-Acetylornithine + 2-Oxoglutarate <=> N-Acetyl-L-glutamate 5-semialdehyde + L-Glutamate (R02283, EC 2.6.1.11). Catalysed by acetylornithine/N-succinyldiaminopimelate aminotransferase: argD (L21SP4_00439).
(5) N-Acetylornithine <=> L-Ornithine. N-Acetylornithine + H2O <=> Acetate + L-Ornithine (R00669, EC 3.5.1.16). Catalysed by acetylornithine deacetylase: argE (L21SP4_01654). Alternatively: N-Acetylornithine + L-Glutamate <=> L-Ornithine + N-Acetyl-L-glutamate (R02282, EC 2.3.1.35). Catalysed by glutamate N-acetyltransferase / amino-acid N-acetyltransferase: argJ.

[Reaction sequence 8]
(1) L-Aspartate <=> Iminoaspartate. L-Aspartate + Oxygen <=> Iminoaspartate + Hydrogen peroxide (R00481, EC 1.4.3.16). Catalysed by L-aspartate oxidase: nadB (L21SP4_00600).
(2) Iminoaspartate <=> Quinolinate. Quinolinate + 2 H2O + Orthophosphate <=> Iminoaspartate + Glycerone phosphate (R04292, EC 2.5.1.72). Catalysed by quinolinate synthase: nadA (L21SP4_00036).
(3) Quinolinate <=> Nicotinate D-ribonucleotide. Nicotinate D-ribonucleotide + Diphosphate + CO2 <=> Quinolinate + 5-Phospho-alpha-D-ribose 1-diphosphate (R03348, EC 2.4.2.19). Catalysed by nicotinate-nucleotide pyrophosphorylase (carboxylating): nadC (L21SP4_01461).
(4) Nicotinate D-ribonucleotide <=> Deamino-NAD+. ATP + Nicotinate D-ribonucleotide <=> Diphosphate + Deamino-NAD+ (R03005, EC 2.7.7.18). Catalysed by nicotinate-nucleotide adenylyltransferase: nadD (L21SP4_01936).
(5) Deamino-NAD+ <=> NAD+. ATP + Deamino-NAD+ + Ammonia <=> AMP + Diphosphate + NAD+ (R00189, EC 6.3.1.5). Catalysed by NAD+ synthase: nadE_1 (L21SP4_00512). Alternatively: ATP + Deamino-NAD+ + L-Glutamine + H2O <=> AMP + Diphosphate + NAD+ + L-Glutamate (R00257, EC 6.3.5.1). Catalysed by NAD+ synthase (glutamine-hydrolysing): nadE_2 (L21SP4_01771).

[Reaction sequence 9]
(1) beta-D-Glucose 6-phosphate <=> D-Glucono-1,5-lactone 6-phosphate. beta-D-Glucose 6-phosphate + NADP+ <=> D-Glucono-1,5-lactone 6-phosphate + NADPH + H+ (R02736, EC 1.1.1.363, 1.1.1.49). Catalysed by glucose-6-phosphate 1-dehydrogenase: zwf (L21SP4_00987). Alternatively: beta-D-Glucose 6-phosphate + NAD+ <=> D-Glucono-1,5-lactone 6-phosphate + NADH + H+ (R10907, EC 1.1.1.363). Catalysed by glucose-6-phosphate 1-dehydrogenase: zwf.
(2) D-Glucono-1,5-lactone 6-phosphate <=> 6-Phospho-D-gluconate. D-Glucono-1,5-lactone 6-phosphate + H2O <=> 6-Phospho-D-gluconate (R02035, EC 3.1.1.31). Catalysed by 6-phosphogluconolactonase: pgl (L21SP4_01101).
(3) 6-Phospho-D-gluconate <=> D-Ribulose 5-phosphate. 6-Phospho-D-gluconate + NADP+ <=> D-Ribulose 5-phosphate + CO2 + NADPH + H+ (R01528, EC 1.1.1.44). Catalysed by 6-phosphogluconate dehydrogenase: gndA (L21SP4_00648). Alternatively: 6-Phospho-D-gluconate + NAD+ <=> D-Ribulose 5-phosphate + CO2 + NADH + H+ (R10221, EC 1.1.1.343). Catalysed by 6-phosphogluconate dehydrogenase: gndA.

[Reaction sequence 10]
(1) Pantothenate <=> D-4'-Phosphopantothenate. ATP + Pantothenate <=> ADP + D-4'-Phosphopantothenate (R03018, EC 2.7.1.33). Catalysed by type III pantothenate kinase: coaX (L21SP4_01460).
(2) D-4'-Phosphopantothenate <=> (R)-4'-Phosphopantothenoyl-L-cysteine. CTP + D-4'-Phosphopantothenate + L-Cysteine <=> CMP + Diphosphate + (R)-4'-Phosphopantothenoyl-L-cysteine (R04231, EC 6.3.2.5). Catalysed by phosphopantothenoylcysteine decarboxylase / phosphopantothenate---cysteine ligase: L21SP4_00745.
(3) (R)-4'-Phosphopantothenoyl-L-cysteine <=> Pantetheine 4'-phosphate. (R)-4'-Phosphopantothenoyl-L-cysteine <=> Pantetheine 4'-phosphate + CO2 (R03269, EC 4.1.1.36). Catalysed by phosphopantothenoylcysteine decarboxylase: L21SP4_00746; phosphopantothenoylcysteine decarboxylase / phosphopantothenate---cysteine ligase: L21SP4_00745.
(4) Pantetheine 4'-phosphate <=> Dephospho-CoA. ATP + Pantetheine 4'-phosphate <=> Diphosphate + Dephospho-CoA (R03035, EC 2.7.7.3). Catalysed by pantetheine-phosphate adenylyltransferase: coaD (L21SP4_02345).
(5) Dephospho-CoA <=> CoA. ATP + Dephospho-CoA <=> ADP + CoA (R00130, EC 2.7.1.24). Catalysed by dephospho-CoA kinase: coaE (L21SP4_01456).

[Reaction sequence 11 (genes listed for only part of it)]
(1) Sedoheptulose 7-phosphate <=> D-glycero-beta-D-manno-Heptose 7-phosphate (R05645, EC 5.3.1.28). Catalysed by D-sedoheptulose 7-phosphate isomerase: gmhA1 (L21SP4_00422), gmhA (L21SP4_00819).
(2) D-glycero-beta-D-manno-Heptose 7-phosphate <=> D-glycero-beta-D-manno-Heptose 1,7-bisphosphate. Reaction R05646. No gene is listed for this step.
(3) D-glycero-beta-D-manno-Heptose 1,7-bisphosphate <=> D-glycero-beta-D-manno-Heptose 1-phosphate. D-glycero-beta-D-manno-Heptose 1,7-bisphosphate + H2O <=> D-glycero-beta-D-manno-Heptose 1-phosphate + Orthophosphate (R05647, EC 3.1.3.82). Catalysed by D-glycero-D-manno-heptose 1,7-bisphosphate phosphatase: gmhB (L21SP4_01065), L21SP4_01548.
(4) D-glycero-beta-D-manno-Heptose 1-phosphate <=> ADP-D-glycero-beta-D-manno-heptose. ATP + D-glycero-beta-D-manno-Heptose 1-phosphate <=> Diphosphate + ADP-D-glycero-beta-D-manno-heptose (R05644, EC 2.7.7.70). Catalysed by D-glycero-beta-D-manno-heptose 1-phosphate adenylyltransferase: hldE_2 (L21SP4_01291).
(5) ADP-D-glycero-beta-D-manno-heptose <=> ADP-L-glycero-beta-D-manno-heptose (R05176, EC 5.1.3.20). Catalysed by ADP-L-glycero-D-manno-heptose 6-epimerase: hldD (L21SP4_01639).

[Reaction sequence 12]
(1) Tetrahydrofolate <=> 5,10-Methylenetetrahydrofolate. 5,10-Methylenetetrahydrofolate + Glycine + H2O <=> Tetrahydrofolate + L-Serine (R00945, EC 2.1.2.1). Catalysed by glycine hydroxymethyltransferase: glyA2 (L21SP4_00712), glyA (L21SP4_01852).
(2) 5,10-Methylenetetrahydrofolate <=> 5,10-Methenyltetrahydrofolate. 5,10-Methylenetetrahydrofolate + NADP+ <=> 5,10-Methenyltetrahydrofolate + NADPH (R01220, EC 1.5.1.5). Catalysed by methylenetetrahydrofolate dehydrogenase (NADP+) / methenyltetrahydrofolate cyclohydrolase / formyltetrahydrofolate synthetase: fhs (L21SP4_02432); methylenetetrahydrofolate dehydrogenase (NADP+) / methenyltetrahydrofolate cyclohydrolase: folD (L21SP4_01838).
(3) 5,10-Methenyltetrahydrofolate <=> 10-Formyltetrahydrofolate. 5,10-Methenyltetrahydrofolate + H2O <=> 10-Formyltetrahydrofolate + H+ (R01655, EC 3.5.4.9). Catalysed by methylenetetrahydrofolate dehydrogenase (NADP+) / methenyltetrahydrofolate cyclohydrolase / formyltetrahydrofolate synthetase: fhs; methylenetetrahydrofolate dehydrogenase (NADP+) / methenyltetrahydrofolate cyclohydrolase: folD.
(4) 10-Formyltetrahydrofolate <=> Tetrahydrofolate. Tetrahydrofolate + Formate + ATP <=> ADP + Orthophosphate + 10-Formyltetrahydrofolate (R00943, EC 6.3.4.3). Catalysed by methylenetetrahydrofolate dehydrogenase (NADP+) / methenyltetrahydrofolate cyclohydrolase / formyltetrahydrofolate synthetase: fhs.

[Reaction sequence 13]
(1) Glycine + Lipoylprotein <=> [Protein]-S8-aminomethyldihydrolipoyllysine + CO2 (R03425, EC 1.4.4.2). Catalysed by glycine cleavage system P protein (glycine dehydrogenase) subunit 1: gcvPA (L21SP4_02019); glycine cleavage system P protein (glycine dehydrogenase) subunit 2: gcvPB (L21SP4_02020).
(2) [Protein]-S8-aminomethyldihydrolipoyllysine + Tetrahydrofolate <=> Dihydrolipoylprotein + 5,10-Methylenetetrahydrofolate + Ammonia (R04125, EC 2.1.2.10). Catalysed by glycine cleavage system T protein (aminomethyltransferase): gcvT (L21SP4_02017).
(3) Dihydrolipoylprotein <=> Lipoylprotein. Dihydrolipoylprotein + NAD+ <=> Lipoylprotein + NADH + H+ (R03815, EC 1.8.1.4). Catalysed by dihydrolipoyl dehydrogenase: pdhD (L21SP4_01434).
(4) From the substrate of step 2: Glycine + Tetrahydrofolate <=> Ammonia + 5,10-Methylenetetrahydrofolate. Glycine + Tetrahydrofolate + NAD+ <=> 5,10-Methylenetetrahydrofolate + Ammonia + CO2 + NADH + H+ (R01221, EC 1.4.1.27). Catalysed by glycine cleavage system P protein (glycine dehydrogenase) subunit 1: gcvPA; glycine cleavage system P protein (glycine dehydrogenase) subunit 2: gcvPB; dihydrolipoyl dehydrogenase: pdhD; glycine cleavage system T protein (aminomethyltransferase): gcvT; glycine cleavage system H protein: gcvH (L21SP4_02018).

[Reaction sequence 14]
(1) 3-Methyl-2-oxobutanoic acid + Acetyl-CoA <=> alpha-Isopropylmalate. alpha-Isopropylmalate + CoA <=> Acetyl-CoA + 3-Methyl-2-oxobutanoic acid + H2O (R01213, EC 2.3.3.13). Catalysed by 2-isopropylmalate synthase: leuA_1 (L21SP4_00508), leuA_2 (L21SP4_01845).
(2) alpha-Isopropylmalate => (2R,3S)-3-Isopropylmalate. alpha-Isopropylmalate <=> 2-Isopropylmaleate + H2O (R03968, EC 4.2.1.33). Catalysed by 3-isopropylmalate/(R)-2-methylmalate dehydratase large subunit: leuC (L21SP4_01464); 3-isopropylmalate/(R)-2-methylmalate dehydratase small subunit: leuD1 (L21SP4_01463). Then: (2R,3S)-3-Isopropylmalate <=> 2-Isopropylmaleate + H2O (R04001, EC 4.2.1.33). Catalysed by 3-isopropylmalate/(R)-2-methylmalate dehydratase large subunit: leuC; 3-isopropylmalate/(R)-2-methylmalate dehydratase small subunit: leuD1.
(3) (2R,3S)-3-Isopropylmalate <=> 4-Methyl-2-oxopentanoate. (2R,3S)-3-Isopropylmalate + NAD+ <=> (2S)-2-Isopropyl-3-oxosuccinate + NADH + H+ (R04426, EC 1.1.1.85). Catalysed by 3-isopropylmalate dehydrogenase: leuB (L21SP4_01775). Then: 4-Methyl-2-oxopentanoate + CO2 <=> (2S)-2-Isopropyl-3-oxosuccinate (R01652). Non-enzymatic.

[Reaction sequence 15 (genes listed for only part of it)]
(1) Acetyl-CoA <=> Malonyl-CoA. ATP + Acetyl-CoA + HCO3- <=> ADP + Orthophosphate + Malonyl-CoA (R00742, EC 6.4.1.2). Catalysed by acetyl-CoA carboxylase, biotin carboxylase subunit: accC (L21SP4_00816); acetyl-CoA carboxylase carboxyl transferase subunit alpha: accA (L21SP4_01026); acetyl-CoA carboxylase carboxyl transferase subunit beta: accD (L21SP4_01127); acetyl-CoA carboxylase biotin carboxyl carrier protein: accB (L21SP4_00815).
(2) Malonyl-CoA <=> Malonyl-[acyl-carrier protein]. Malonyl-CoA + Acyl-carrier protein <=> CoA + Malonyl-[acyl-carrier protein] (R01626, EC 2.3.1.39). Catalysed by [acyl-carrier-protein] S-malonyltransferase: fabD (L21SP4_00237).
(3) From the substrate of step 1: Acetyl-CoA <=> Acetyl-[acyl-carrier protein]. Reaction R01624. No gene is listed for this step.
(4) Acetyl-[acyl-carrier protein] + Malonyl-[acyl-carrier protein] <=> Acetoacetyl-[acp]. Reaction R04355 (fabF_1), as in step 1 of reaction sequence 1.
* Alternative to steps 3-4: Acetyl-CoA + Malonyl-[acyl-carrier protein] <=> Acetoacetyl-[acp]. Acetyl-CoA + Malonyl-[acyl-carrier protein] <=> Acetoacetyl-[acp] + CoA + CO2 (R10707, EC 2.3.1.180). Catalysed by 3-oxoacyl-[acyl-carrier-protein] synthase III: fabH_1 (L21SP4_00236).

[Reaction sequence 16]
(1) Pyruvate + Thiamin diphosphate => 2-(alpha-Hydroxyethyl)thiamine diphosphate. Pyruvate + Thiamin diphosphate <=> 2-(alpha-Hydroxyethyl)thiamine diphosphate + CO2 (R00014, EC 1.2.4.1, 2.2.1.6). Catalysed by pyruvate dehydrogenase E1 component: aceE (L21SP4_02203); acetolactate synthase I/II/III large subunit: ilvB; acetolactate synthase I/III small subunit: ilvH.
(2) 2-(alpha-Hydroxyethyl)thiamine diphosphate + Enzyme N6-(lipoyl)lysine <=> [Dihydrolipoyllysine-residue acetyltransferase] S-acetyldihydrolipoyllysine + Thiamin diphosphate (R03270, EC 1.2.4.1). Catalysed by pyruvate dehydrogenase E1 component: aceE.
(3) [Dihydrolipoyllysine-residue acetyltransferase] S-acetyldihydrolipoyllysine => Acetyl-CoA + Enzyme N6-(dihydrolipoyl)lysine. Acetyl-CoA + Enzyme N6-(dihydrolipoyl)lysine <=> CoA + [Dihydrolipoyllysine-residue acetyltransferase] S-acetyldihydrolipoyllysine (R02569, EC 2.3.1.12). Catalysed by pyruvate dehydrogenase E2 component (dihydrolipoyllysine-residue acetyltransferase): pdhC_2 (L21SP4_01433), aceF (L21SP4_02204).

Name of this pathway: Metabolic pathways - Kiritimatiella glycovorans
KEGG pathway vbl01100
Class: Pathway map
